Glycolysis / Gluconeogenesis in Prevotella oralis ATCC 33269
Subsystem of EMBL GEMs Prevotella oralis ATCC 33269, a genome-scale metabolic model of Prevotella oralis ATCC 33269. It holds 20 reactions and 22 genes.
The model file names no subsystems; reactions are grouped by the subsystem or pathway that their identifiers have in BiGG, VMH, KEGG or MetaCyc, so a group may be only a fragment of its pathway.

1. Enolase, EC 4.2.1.11
   D-Glycerate 2-phosphate <-> H2O + Phosphoenolpyruvate  (cytosol)
   Genes: eno

2. Pyruvate kinase, EC 2.7.1.40
   ADP + H+ + Phosphoenolpyruvate -> ATP + Pyruvate  (cytosol)
   Genes: fabF or pyk

3. Glucose-1-phosphatase, EC 3.1.3.10
   D-Glucose 1-phosphate + H2O -> D-Glucose + Phosphate  (periplasm)
   Genes: HMPREF0663_RS06000

4. Glucose 6 phosphate isomerase, EC 5.3.1.9
   Beta D glucose 6 phosphate <-> D-Fructose 6-phosphate  (cytosol)

5. Fructose 6-phosphate aldolase, EC 4.1.2
   D-Fructose 6-phosphate <-> Dihydroxyacetone + Glyceraldehyde 3-phosphate  (cytosol)

6. Fructose-bisphosphate aldolase, EC 4.1.2.13
   D-Fructose 1,6-bisphosphate <-> Dihydroxyacetone phosphate + Glyceraldehyde 3-phosphate  (cytosol)
   Genes: HMPREF0663_RS05135 or HMPREF0663_RS06715

7. Triose-phosphate isomerase, EC 5.3.1.1
   Dihydroxyacetone phosphate <-> Glyceraldehyde 3-phosphate  (cytosol)
   Genes: HMPREF0663_RS09110 or WP_016665528.1

8. Glyceraldehyde-3-phosphate dehydrogenase, EC 1.2.1.59
   Glyceraldehyde 3-phosphate + NAD+ + Phosphate <-> 3-Phospho-D-glyceroyl phosphate + H+ + NADH  (cytosol)
   Genes: gap

9. Phosphoglycerate kinase, EC 2.7.2.3
   3-Phospho-D-glycerate + ATP <-> 3-Phospho-D-glyceroyl phosphate + ADP  (cytosol)
   Genes: HMPREF0663_RS09110

10. Phosphofructokinase, EC 2.7.1.11
   ATP + D-Fructose 6-phosphate -> ADP + D-Fructose 1,6-bisphosphate + H+  (cytosol)
   Genes: pfkA

11. Phosphofructokinase (ppi-dependent, EC 2.7.1.90
   D-Fructose 6-phosphate + Diphosphate -> D-Fructose 1,6-bisphosphate + H+ + Phosphate  (cytosol)
   Genes: HMPREF0663_RS10550

12. Glucose-6-phosphate isomerase, EC 5.3.1.9
   D-Glucose 6-phosphate <-> D-Fructose 6-phosphate  (cytosol)
   Genes: HMPREF0663_RS07775

13. Glycine-cleavage complex, EC 1.8.1.4
   NAD+ + Dihydrolipolprotein -> H+ + NADH + Lipoylprotein  (cytosol)
   Genes: lpdA

14. Phosphoglycerate mutase, EC 5.4.2.12
   D-Glycerate 2-phosphate <-> 3-Phospho-D-glycerate  (cytosol)
   Genes: gpmA or HMPREF0663_RS10780 or HMPREF0663_RS07670

15. Glucose-1-phosphatase, EC 3.1.3.10
   D-Glucose 1-phosphate + H2O -> D-Glucose + Phosphate  (cytosol)
   Genes: HMPREF0663_RS06000

16. Hexokinase (D-glucose:ATP), EC 2.7.1.2
   ATP + D-Glucose -> ADP + D-Glucose 6-phosphate + H+  (cytosol)
   Genes: HMPREF0663_RS10480

17. Glucose-6-phosphate phosphatase, EC 3.1.3.9
   D-Glucose 6-phosphate + H2O -> D-Glucose + Phosphate  (cytosol)
   Genes: HMPREF0663_RS09640

18. Glycogen phosphorylase
   Glycogen + Phosphate -> D-Glucose 1-phosphate  (cytosol)
   Genes: HMPREF0663_RS09940 or glgP

19. Glucose-1-phosphate adenylyltransferase, EC 2.7.7.27
   ATP + D-Glucose 1-phosphate + H+ -> ADPglucose + Diphosphate  (cytosol)

20. Glycogen synthase (ADPGlc), EC 2.4.1.21
   ADPglucose -> ADP + Glycogen + H+  (cytosol)
   Genes: HMPREF0663_RS08435 or HMPREF0663_RS09715